Biosynthesis of secondary metabolites - Tepidiforma flava (part 1 of 2)
KEGG pathway tfla01110
Organism: Tepidiforma flava (Prokaryotes > Bacteria > Chloroflexota > Tepidiforma)
Genes are placed on KEGG's reference pathway by orthology. The organism may not use every step.
Class: Pathway map

Valine/isoleucine biosynthesis, pyruvate => valine / 2-oxobutanoate => isoleucine (module M00019, complete in this genome):
1) Pyruvate <=> (S)-2-Acetolactate. (S)-2-Acetolactate + CO2 <=> 2 Pyruvate (R00226, EC 2.2.1.6). Catalysed by acetolactate synthase I/II/III large subunit: ilvB (O0235_11005), O0235_12435; acetolactate synthase I/III small subunit: ilvN (O0235_11010).
2) (S)-2-Acetolactate <=> 3-Hydroxy-3-methyl-2-oxobutanoic acid (R05071, EC 1.1.1.86). Catalysed by ketol-acid reductoisomerase: ilvC (O0235_14570).
3) 3-Hydroxy-3-methyl-2-oxobutanoic acid <=> (R)-2,3-Dihydroxy-3-methylbutanoate. (R)-2,3-Dihydroxy-3-methylbutanoate + NADP+ <=> 3-Hydroxy-3-methyl-2-oxobutanoic acid + NADPH + H+ (R04440, EC 1.1.1.86). Catalysed by ketol-acid reductoisomerase: ilvC.
* Alternative to steps 2-3: (S)-2-Acetolactate => (R)-2,3-Dihydroxy-3-methylbutanoate. (R)-2,3-Dihydroxy-3-methylbutanoate + NADP+ <=> (S)-2-Acetolactate + NADPH + H+ (R04439, EC 1.1.1.86). Catalysed by ketol-acid reductoisomerase: ilvC.
4) (R)-2,3-Dihydroxy-3-methylbutanoate <=> 3-Methyl-2-oxobutanoic acid. (R)-2,3-Dihydroxy-3-methylbutanoate <=> 3-Methyl-2-oxobutanoic acid + H2O (R04441, EC 4.2.1.9). Catalysed by dihydroxy-acid dehydratase: ilvD (O0235_13080).
5) 3-Methyl-2-oxobutanoic acid <=> L-Valine. L-Valine + 2-Oxoglutarate <=> 3-Methyl-2-oxobutanoic acid + L-Glutamate (R01214, EC 2.6.1.42). Catalysed by branched-chain amino acid aminotransferase: O0235_13655.
6) New starting compound: 2-Oxobutanoate <=> (S)-2-Aceto-2-hydroxybutanoate. Pyruvate + 2-Oxobutanoate <=> (S)-2-Aceto-2-hydroxybutanoate + CO2 (R08648, EC 2.2.1.6). Catalysed by acetolactate synthase I/II/III large subunit: ilvB, O0235_12435; acetolactate synthase I/III small subunit: ilvN.
7) (S)-2-Aceto-2-hydroxybutanoate <=> (R)-3-Hydroxy-3-methyl-2-oxopentanoate (R05069, EC 1.1.1.86). Catalysed by ketol-acid reductoisomerase: ilvC.
8) (R)-3-Hydroxy-3-methyl-2-oxopentanoate <=> (R)-2,3-Dihydroxy-3-methylpentanoate. (R)-2,3-Dihydroxy-3-methylpentanoate + NADP+ <=> (R)-3-Hydroxy-3-methyl-2-oxopentanoate + NADPH + H+ (R05068, EC 1.1.1.86). Catalysed by ketol-acid reductoisomerase: ilvC.
9) (R)-2,3-Dihydroxy-3-methylpentanoate <=> (S)-3-Methyl-2-oxopentanoic acid. (R)-2,3-Dihydroxy-3-methylpentanoate <=> (S)-3-Methyl-2-oxopentanoic acid + H2O (R05070, EC 4.2.1.9). Catalysed by dihydroxy-acid dehydratase: ilvD.
10) (S)-3-Methyl-2-oxopentanoic acid <=> L-Isoleucine. L-Isoleucine + 2-Oxoglutarate <=> (S)-3-Methyl-2-oxopentanoic acid + L-Glutamate (R02199, EC 2.6.1.42). Catalysed by branched-chain amino acid aminotransferase: O0235_13655.

Threonine biosynthesis, aspartate => homoserine => threonine (module M00018, complete in this genome):
1) L-Aspartate <=> 4-Phospho-L-aspartate. ATP + L-Aspartate <=> ADP + 4-Phospho-L-aspartate (R00480, EC 2.7.2.4). Catalysed by aspartate kinase: O0235_08235.
2) 4-Phospho-L-aspartate <=> L-Aspartate 4-semialdehyde. L-Aspartate 4-semialdehyde + Orthophosphate + NADP+ <=> 4-Phospho-L-aspartate + NADPH + H+ (R02291, EC 1.2.1.11). Catalysed by aspartate-semialdehyde dehydrogenase: O0235_12980.
3) L-Aspartate 4-semialdehyde <=> L-Homoserine. L-Homoserine + NAD+ <=> L-Aspartate 4-semialdehyde + NADH + H+ (R01773, EC 1.1.1.3). Catalysed by homoserine dehydrogenase: O0235_08475. Alternatively: L-Homoserine + NADP+ <=> L-Aspartate 4-semialdehyde + NADPH + H+ (R01775, EC 1.1.1.3). Catalysed by homoserine dehydrogenase: O0235_08475.
4) L-Homoserine <=> O-Phospho-L-homoserine. ATP + L-Homoserine <=> ADP + O-Phospho-L-homoserine (R01771, EC 2.7.1.39). Catalysed by homoserine kinase: thrB (O0235_03215).
5) O-Phospho-L-homoserine <=> L-Threonine. O-Phospho-L-homoserine + H2O <=> L-Threonine + Orthophosphate (R01466, EC 4.2.3.1). Catalysed by threonine synthase: thrC (O0235_08485), O0235_12555.

Pantothenate biosynthesis, valine/L-aspartate => pantothenate (module M00119, complete in this genome):
1) L-Valine <=> 3-Methyl-2-oxobutanoic acid. Reaction R01214 (O0235_13655), as in step 5 of module M00019.
2) 3-Methyl-2-oxobutanoic acid <=> 2-Dehydropantoate. 5,10-Methylenetetrahydrofolate + 3-Methyl-2-oxobutanoic acid + H2O <=> Tetrahydrofolate + 2-Dehydropantoate (R01226, EC 2.1.2.11). Catalysed by 3-methyl-2-oxobutanoate hydroxymethyltransferase: panB (O0235_06345).
3) 2-Dehydropantoate <=> (R)-Pantoate. (R)-Pantoate + NADP+ <=> 2-Dehydropantoate + NADPH + H+ (R02472, EC 1.1.1.169). Catalysed by 2-dehydropantoate 2-reductase: O0235_03925, O0235_13430.
4) New starting compound: L-Aspartate <=> beta-Alanine. L-Aspartate <=> beta-Alanine + CO2 (R00489, EC 4.1.1.11). Catalysed by aspartate 1-decarboxylase: O0235_06350.
5) (R)-Pantoate + beta-Alanine <=> Pantothenate. ATP + (R)-Pantoate + beta-Alanine <=> AMP + Diphosphate + Pantothenate (R02473, EC 6.3.2.1). Catalysed by pantoate--beta-alanine ligase: panC (O0235_06340).

Leucine biosynthesis, 2-oxoisovalerate => 2-oxoisocaproate (module M00432, complete in this genome):
1) 3-Methyl-2-oxobutanoic acid + Acetyl-CoA <=> alpha-Isopropylmalate. alpha-Isopropylmalate + CoA <=> Acetyl-CoA + 3-Methyl-2-oxobutanoic acid + H2O (R01213, EC 2.3.3.13). Catalysed by 2-isopropylmalate synthase: cimA (O0235_04680), O0235_08650.
2) alpha-Isopropylmalate <=> (2R,3S)-3-Isopropylmalate. alpha-Isopropylmalate <=> 2-Isopropylmaleate + H2O (R03968, EC 4.2.1.33). Catalysed by 3-isopropylmalate/(R)-2-methylmalate dehydratase large subunit: leuC (O0235_10225); 3-isopropylmalate/(R)-2-methylmalate dehydratase small subunit: leuD (O0235_10220). Then: (2R,3S)-3-Isopropylmalate <=> 2-Isopropylmaleate + H2O (R04001, EC 4.2.1.33). Catalysed by 3-isopropylmalate/(R)-2-methylmalate dehydratase large subunit: leuC; 3-isopropylmalate/(R)-2-methylmalate dehydratase small subunit: leuD.
3) (2R,3S)-3-Isopropylmalate => 4-Methyl-2-oxopentanoate. (2R,3S)-3-Isopropylmalate + NAD+ <=> (2S)-2-Isopropyl-3-oxosuccinate + NADH + H+ (R04426, EC 1.1.1.85). Catalysed by 3-isopropylmalate dehydrogenase: leuB (O0235_10200). Then: 4-Methyl-2-oxopentanoate + CO2 <=> (2S)-2-Isopropyl-3-oxosuccinate (R01652). Non-enzymatic.

dTDP-L-Rha biosynthesis, Glc-1P => dTDP-L-Rha (module M00793, complete in this genome):
1) D-Glucose 1-phosphate <=> dTDP-glucose. dTTP + D-Glucose 1-phosphate <=> Diphosphate + dTDP-glucose (R02328, EC 2.7.7.24). Catalysed by glucose-1-phosphate thymidylyltransferase: O0235_09945.
2) dTDP-glucose <=> dTDP-4-oxo-6-deoxy-D-glucose. dTDP-glucose <=> dTDP-4-oxo-6-deoxy-D-glucose + H2O (R06513, EC 4.2.1.46). Catalysed by dTDP-glucose 4,6-dehydratase: rfbB (O0235_09940).
3) dTDP-4-oxo-6-deoxy-D-glucose <=> dTDP-4-dehydro-beta-L-rhamnose (R06514, EC 5.1.3.13). Catalysed by dTDP-4-dehydrorhamnose 3,5-epimerase: rfbC (O0235_09660).
4) dTDP-4-dehydro-beta-L-rhamnose <=> dTDP-L-rhamnose. dTDP-L-rhamnose + NADP+ <=> dTDP-4-dehydro-beta-L-rhamnose + NADPH + H+ (R02777, EC 1.1.1.133). Catalysed by dTDP-4-dehydrorhamnose reductase: rfbD (O0235_09650).

Cysteine biosynthesis, serine => cysteine (module M00021, complete in this genome):
1) L-Serine <=> O-Acetyl-L-serine. L-Serine + Acetyl-CoA <=> O-Acetyl-L-serine + CoA (R00586, EC 2.3.1.30). Catalysed by serine O-acetyltransferase: O0235_04135, O0235_14160.
2) O-Acetyl-L-serine + Hydrogen sulfide <=> L-Cysteine. O-Acetyl-L-serine + Hydrogen sulfide <=> L-Cysteine + Acetate (R00897, EC 2.5.1.47). Catalysed by cysteine synthase: cysK (O0235_05235).

Histidine biosynthesis, PRPP => histidine (module M00026, partly present):
1) 5-Phospho-alpha-D-ribose 1-diphosphate <=> 1-(5-Phospho-D-ribosyl)-ATP. 1-(5-Phospho-D-ribosyl)-ATP + Diphosphate <=> ATP + 5-Phospho-alpha-D-ribose 1-diphosphate (R01071, EC 2.4.2.17). Catalysed by ATP phosphoribosyltransferase: hisG (O0235_14950).
2) 1-(5-Phospho-D-ribosyl)-ATP <=> Phosphoribosyl-AMP. 1-(5-Phospho-D-ribosyl)-ATP + H2O <=> Phosphoribosyl-AMP + Diphosphate (R04035, EC 3.6.1.31). Catalysed by phosphoribosyl-ATP pyrophosphohydrolase: hisE (O0235_14955).
3) Phosphoribosyl-AMP <=> 5-(5-Phospho-D-ribosylaminoformimino)-1-(5-phosphoribosyl)-imidazole-4-carboxamide. Phosphoribosyl-AMP + H2O <=> 5-(5-Phospho-D-ribosylaminoformimino)-1-(5-phosphoribosyl)-imidazole-4-carboxamide (R04037, EC 3.5.4.19). Catalysed by phosphoribosyl-AMP cyclohydrolase: hisI (O0235_02960).
4) 5-(5-Phospho-D-ribosylaminoformimino)-1-(5-phosphoribosyl)-imidazole-4-carboxamide <=> N-(5'-Phospho-D-1'-ribulosylformimino)-5-amino-1-(5''-phospho-D-ribosyl)-4-imidazolecarboxamide (R04640, EC 5.3.1.16). Catalysed by phosphoribosylformimino-5-aminoimidazole carboxamide ribotide isomerase: hisA (O0235_02970).
5) N-(5'-Phospho-D-1'-ribulosylformimino)-5-amino-1-(5''-phospho-D-ribosyl)-4-imidazolecarboxamide <=> D-erythro-1-(Imidazol-4-yl)glycerol 3-phosphate. N-(5'-Phospho-D-1'-ribulosylformimino)-5-amino-1-(5''-phospho-D-ribosyl)-4-imidazolecarboxamide + L-Glutamine <=> D-erythro-1-(Imidazol-4-yl)glycerol 3-phosphate + 1-(5'-Phosphoribosyl)-5-amino-4-imidazolecarboxamide + L-Glutamate (R04558, EC 4.3.2.10). Catalysed by imidazole glycerol-phosphate synthase subunit HisF: hisF (O0235_02965); imidazole glycerol-phosphate synthase subunit HisH: hisH (O0235_02975).
6) D-erythro-1-(Imidazol-4-yl)glycerol 3-phosphate <=> 3-(Imidazol-4-yl)-2-oxopropyl phosphate. D-erythro-1-(Imidazol-4-yl)glycerol 3-phosphate <=> 3-(Imidazol-4-yl)-2-oxopropyl phosphate + H2O (R03457, EC 4.2.1.19). Catalysed by imidazoleglycerol-phosphate dehydratase: hisB (O0235_14930).
7) 3-(Imidazol-4-yl)-2-oxopropyl phosphate <=> L-Histidinol phosphate. L-Histidinol phosphate + 2-Oxoglutarate <=> 3-(Imidazol-4-yl)-2-oxopropyl phosphate + L-Glutamate (R03243, EC 2.6.1.9). Catalysed by histidinol-phosphate aminotransferase: hisC (O0235_14935).
8) L-Histidinol phosphate <=> L-Histidinol. Reaction R03013. No gene is listed for this step.
9) L-Histidinol <=> L-Histidinal. L-Histidinol + NAD+ <=> L-Histidinal + NADH + H+ (R03012, EC 1.1.1.23). Catalysed by histidinol dehydrogenase: hisD (O0235_14940).
10) L-Histidinal <=> L-Histidine. L-Histidinal + H2O + NAD+ <=> L-Histidine + NADH + H+ (R01163, EC 1.1.1.23). Catalysed by histidinol dehydrogenase: hisD.

Riboflavin biosynthesis, plants and bacteria, GTP => riboflavin/FMN/FAD (module M00125, partly present):
1) GTP <=> 2,5-Diamino-6-(5-phospho-D-ribosylamino)pyrimidin-4(3H)-one. GTP + 4 H2O <=> Formate + 2,5-Diamino-6-(5-phospho-D-ribosylamino)pyrimidin-4(3H)-one + 2 Orthophosphate (R00425, EC 3.5.4.25). Catalysed by 3,4-dihydroxy 2-butanone 4-phosphate synthase / GTP cyclohydrolase II: O0235_02600.
2) 2,5-Diamino-6-(5-phospho-D-ribosylamino)pyrimidin-4(3H)-one <=> 5-Amino-6-(5'-phosphoribosylamino)uracil. 2,5-Diamino-6-(5-phospho-D-ribosylamino)pyrimidin-4(3H)-one + H2O <=> 5-Amino-6-(5'-phosphoribosylamino)uracil + Ammonia (R03459, EC 3.5.4.26). Catalysed by diaminohydroxyphosphoribosylaminopyrimidine deaminase / 5-amino-6-(5-phosphoribosylamino)uracil reductase: ribD (O0235_03245).
3) 5-Amino-6-(5'-phosphoribosylamino)uracil <=> 5-Amino-6-(5'-phospho-D-ribitylamino)uracil. 5-Amino-6-(5'-phospho-D-ribitylamino)uracil + NADP+ <=> 5-Amino-6-(5'-phosphoribosylamino)uracil + NADPH + H+ (R03458, EC 1.1.1.193). Catalysed by diaminohydroxyphosphoribosylaminopyrimidine deaminase / 5-amino-6-(5-phosphoribosylamino)uracil reductase: ribD.
4) 5-Amino-6-(5'-phospho-D-ribitylamino)uracil <=> 5-Amino-6-(1-D-ribitylamino)uracil. Reaction R07280. No gene is listed for this step.
5) New starting compound: D-Ribulose 5-phosphate <=> L-3,4-Dihydroxybutan-2-one 4-phosphate. D-Ribulose 5-phosphate <=> L-3,4-Dihydroxybutan-2-one 4-phosphate + Formate (R07281, EC 4.1.99.12). Catalysed by 3,4-dihydroxy 2-butanone 4-phosphate synthase / GTP cyclohydrolase II: O0235_02600.
6) 5-Amino-6-(1-D-ribitylamino)uracil + L-3,4-Dihydroxybutan-2-one 4-phosphate <=> 6,7-Dimethyl-8-(D-ribityl)lumazine. 5-Amino-6-(1-D-ribitylamino)uracil + L-3,4-Dihydroxybutan-2-one 4-phosphate <=> 6,7-Dimethyl-8-(D-ribityl)lumazine + 2 H2O + Orthophosphate (R04457, EC 2.5.1.78). Catalysed by 6,7-dimethyl-8-ribityllumazine synthase: ribH (O0235_02605).
7) 6,7-Dimethyl-8-(D-ribityl)lumazine <=> Riboflavin. 2 6,7-Dimethyl-8-(D-ribityl)lumazine <=> Riboflavin + 5-Amino-6-(1-D-ribitylamino)uracil (R00066, EC 2.5.1.9). Catalysed by riboflavin synthase: O0235_02590.
8) Riboflavin <=> FMN. ATP + Riboflavin <=> ADP + FMN (R00549, EC 2.7.1.26). Catalysed by riboflavin kinase / FMN adenylyltransferase: ribF (O0235_11925).
9) FMN <=> FAD. ATP + FMN <=> Diphosphate + FAD (R00161, EC 2.7.7.2). Catalysed by riboflavin kinase / FMN adenylyltransferase: ribF.

C5 isoprenoid biosynthesis, non-mevalonate pathway (module M00096, partly present):
1) D-Glyceraldehyde 3-phosphate + Pyruvate <=> 1-Deoxy-D-xylulose 5-phosphate. Pyruvate + D-Glyceraldehyde 3-phosphate <=> 1-Deoxy-D-xylulose 5-phosphate + CO2 (R05636, EC 2.2.1.7). Catalysed by 1-deoxy-D-xylulose-5-phosphate synthase: dxs (O0235_14150).
2) 1-Deoxy-D-xylulose 5-phosphate <=> 2-C-Methyl-D-erythritol 4-phosphate. 2-C-Methyl-D-erythritol 4-phosphate + NADP+ <=> 1-Deoxy-D-xylulose 5-phosphate + NADPH + H+ (R05688, EC 1.1.1.267). Catalysed by 1-deoxy-D-xylulose-5-phosphate reductoisomerase: O0235_14520.
3) 2-C-Methyl-D-erythritol 4-phosphate <=> 4-(Cytidine 5'-diphospho)-2-C-methyl-D-erythritol. 2-C-Methyl-D-erythritol 4-phosphate + CTP <=> 4-(Cytidine 5'-diphospho)-2-C-methyl-D-erythritol + Diphosphate (R05633, EC 2.7.7.60). Catalysed by 2-C-methyl-D-erythritol 4-phosphate cytidylyltransferase: ispD (O0235_11275).
4) 4-(Cytidine 5'-diphospho)-2-C-methyl-D-erythritol <=> 2-Phospho-4-(cytidine 5'-diphospho)-2-C-methyl-D-erythritol. 4-(Cytidine 5'-diphospho)-2-C-methyl-D-erythritol + ATP <=> 2-Phospho-4-(cytidine 5'-diphospho)-2-C-methyl-D-erythritol + ADP (R05634, EC 2.7.1.148). Catalysed by 4-diphosphocytidyl-2-C-methyl-D-erythritol kinase: ispE (O0235_14465).
5) 2-Phospho-4-(cytidine 5'-diphospho)-2-C-methyl-D-erythritol <=> 2-C-Methyl-D-erythritol 2,4-cyclodiphosphate. 2-Phospho-4-(cytidine 5'-diphospho)-2-C-methyl-D-erythritol <=> 2-C-Methyl-D-erythritol 2,4-cyclodiphosphate + CMP (R05637, EC 4.6.1.12). Catalysed by 2-C-methyl-D-erythritol 2,4-cyclodiphosphate synthase: ispF (O0235_11280).
6) 2-C-Methyl-D-erythritol 2,4-cyclodiphosphate <=> 1-Hydroxy-2-methyl-2-butenyl 4-diphosphate. 2-C-Methyl-D-erythritol 2,4-cyclodiphosphate + 2 Reduced ferredoxin <=> 1-Hydroxy-2-methyl-2-butenyl 4-diphosphate + H2O + 2 Oxidized ferredoxin (R08689, EC 1.17.7.1). Catalysed by (E)-4-hydroxy-3-methylbut-2-enyl-diphosphate synthase: ispG (O0235_14100). Alternatively: 1-Hydroxy-2-methyl-2-butenyl 4-diphosphate + H2O + Oxidized flavodoxin <=> 2-C-Methyl-D-erythritol 2,4-cyclodiphosphate + Reduced flavodoxin (R10859, EC 1.17.7.3). Catalysed by (E)-4-hydroxy-3-methylbut-2-enyl-diphosphate synthase: ispG.
7) 1-Hydroxy-2-methyl-2-butenyl 4-diphosphate <=> Isopentenyl diphosphate. 1-Hydroxy-2-methyl-2-butenyl 4-diphosphate + 2 Reduced ferredoxin + 2 H+ <=> Isopentenyl diphosphate + 2 Oxidized ferredoxin + H2O (R05884, EC 1.17.7.4). Catalysed by 4-hydroxy-3-methylbut-2-en-1-yl diphosphate reductase: ispH (O0235_11085).
8) Isopentenyl diphosphate <=> Dimethylallyl diphosphate. Reaction R01123. No gene is listed for this step.

Lysine biosynthesis, DAP aminotransferase pathway, aspartate => lysine (module M00527, partly present):
1) L-Aspartate <=> 4-Phospho-L-aspartate. Reaction R00480 (O0235_08235), as in step 1 of module M00018.
2) 4-Phospho-L-aspartate <=> L-Aspartate 4-semialdehyde. Reaction R02291 (O0235_12980), as in step 2 of module M00018.
3) L-Aspartate 4-semialdehyde <=> (2S,4S)-4-Hydroxy-2,3,4,5-tetrahydrodipicolinate. L-Aspartate 4-semialdehyde + Pyruvate <=> (2S,4S)-4-Hydroxy-2,3,4,5-tetrahydrodipicolinate + H2O (R10147, EC 4.3.3.7). Catalysed by 4-hydroxy-tetrahydrodipicolinate synthase: dapA (O0235_09625).
4) (2S,4S)-4-Hydroxy-2,3,4,5-tetrahydrodipicolinate <=> 2,3,4,5-Tetrahydrodipicolinate. 2,3,4,5-Tetrahydrodipicolinate + NAD+ + H2O <=> (2S,4S)-4-Hydroxy-2,3,4,5-tetrahydrodipicolinate + NADH + H+ (R04198, EC 1.17.1.8). Catalysed by 4-hydroxy-tetrahydrodipicolinate reductase: O0235_07920. Alternatively: 2,3,4,5-Tetrahydrodipicolinate + NADP+ + H2O <=> (2S,4S)-4-Hydroxy-2,3,4,5-tetrahydrodipicolinate + NADPH + H+ (R04199, EC 1.17.1.8). Catalysed by 4-hydroxy-tetrahydrodipicolinate reductase: O0235_07920.
5) 2,3,4,5-Tetrahydrodipicolinate <=> LL-2,6-Diaminoheptanedioate. LL-2,6-Diaminoheptanedioate + 2-Oxoglutarate <=> 2,3,4,5-Tetrahydrodipicolinate + L-Glutamate + H2O (R07613, EC 2.6.1.83). Catalysed by LL-diaminopimelate aminotransferase: O0235_00900.
6) LL-2,6-Diaminoheptanedioate <=> meso-2,6-Diaminoheptanedioate (R02735, EC 5.1.1.7). Catalysed by diaminopimelate epimerase: dapF (O0235_00910).
7) meso-2,6-Diaminoheptanedioate <=> L-Lysine. Reaction R00451. No gene is listed for this step.

Menaquinone biosynthesis, chorismate (+ polyprenyl-PP) => menaquinol (module M00116, partly present):
1) Chorismate <=> Isochorismate (R01717, EC 5.4.4.2). Catalysed by menaquinone-specific isochorismate synthase: O0235_14555.
2) Isochorismate <=> 2-Succinyl-5-enolpyruvyl-6-hydroxy-3-cyclohexene-1-carboxylate. Isochorismate + 2-Oxoglutarate <=> 2-Succinyl-5-enolpyruvyl-6-hydroxy-3-cyclohexene-1-carboxylate + CO2 (R08165, EC 2.2.1.9). Catalysed by 2-succinyl-5-enolpyruvyl-6-hydroxy-3-cyclohexene-1-carboxylate synthase: menD (O0235_14550).
3) 2-Succinyl-5-enolpyruvyl-6-hydroxy-3-cyclohexene-1-carboxylate <=> (1R,6R)-6-Hydroxy-2-succinylcyclohexa-2,4-diene-1-carboxylate. 2-Succinyl-5-enolpyruvyl-6-hydroxy-3-cyclohexene-1-carboxylate <=> (1R,6R)-6-Hydroxy-2-succinylcyclohexa-2,4-diene-1-carboxylate + Pyruvate (R08166, EC 4.2.99.20). Catalysed by 2-succinyl-6-hydroxy-2,4-cyclohexadiene-1-carboxylate synthase: menH (O0235_14545).
4) (1R,6R)-6-Hydroxy-2-succinylcyclohexa-2,4-diene-1-carboxylate <=> 2-Succinylbenzoate. Reaction R04031. No gene is listed for this step.
5) 2-Succinylbenzoate <=> 2-Succinylbenzoyl-CoA. ATP + 2-Succinylbenzoate + CoA <=> AMP + Diphosphate + 2-Succinylbenzoyl-CoA (R04030, EC 6.2.1.26). Catalysed by o-succinylbenzoate---CoA ligase: menE (O0235_14530).
6) 2-Succinylbenzoyl-CoA <=> 1,4-Dihydroxy-2-naphthoyl-CoA. 2-Succinylbenzoyl-CoA <=> 1,4-Dihydroxy-2-naphthoyl-CoA + H2O (R07263, EC 4.1.3.36). Catalysed by naphthoate synthase: menB (O0235_14540).
7) 1,4-Dihydroxy-2-naphthoyl-CoA <=> 1,4-Dihydroxy-2-naphthoate. Reaction R07262. No gene is listed for this step.
8) 1,4-Dihydroxy-2-naphthoate + all-trans-Polyprenyl diphosphate <=> Demethylmenaquinol. all-trans-Polyprenyl diphosphate + 1,4-Dihydroxy-2-naphthoate <=> Demethylmenaquinol + Diphosphate + CO2 (R10757, EC 2.5.1.74). Catalysed by 1,4-dihydroxy-2-naphthoate polyprenyltransferase: O0235_06200, menA (O0235_06930).
9) Demethylmenaquinol <=> Menaquinol. Demethylmenaquinol + S-Adenosyl-L-methionine <=> Menaquinol + S-Adenosyl-L-homocysteine (R09736, EC 2.1.1.163). Catalysed by demethylmenaquinone methyltransferase / 2-methoxy-6-polyprenyl-1,4-benzoquinol methylase: O0235_06195.

Siroheme biosynthesis, glutamyl-tRNA => siroheme (module M00846, partly present):
1) L-Glutamyl-tRNA(Glu) <=> (S)-4-Amino-5-oxopentanoate. L-Glutamyl-tRNA(Glu) + NADPH + H+ <=> (S)-4-Amino-5-oxopentanoate + tRNA(Glu) + NADP+ (R04109, EC 1.2.1.70). Catalysed by glutamyl-tRNA reductase: O0235_04365, O0235_13615.
2) (S)-4-Amino-5-oxopentanoate <=> 5-Aminolevulinate. 5-Aminolevulinate <=> (S)-4-Amino-5-oxopentanoate (R02272, EC 5.4.3.8). Catalysed by glutamate-1-semialdehyde 2,1-aminomutase: O0235_01220, O0235_04330.
3) 5-Aminolevulinate <=> Porphobilinogen. 2 5-Aminolevulinate <=> Porphobilinogen + 2 H2O (R00036, EC 4.2.1.24). Catalysed by porphobilinogen synthase: hemB (O0235_13800).
4) Porphobilinogen <=> Hydroxymethylbilane. 4 Porphobilinogen + H2O <=> Hydroxymethylbilane + 4 Ammonia (R00084, EC 2.5.1.61). Catalysed by hydroxymethylbilane synthase: hemC (O0235_04325).
5) Hydroxymethylbilane <=> Uroporphyrinogen III. Hydroxymethylbilane <=> Uroporphyrinogen III + H2O (R03165, EC 4.2.1.75). Catalysed by uroporphyrinogen III methyltransferase / synthase: cobA (O0235_04345).
6) Uroporphyrinogen III <=> Precorrin 2. 2 S-Adenosyl-L-methionine + Uroporphyrinogen III <=> 2 S-Adenosyl-L-homocysteine + Precorrin 2 (R03194, EC 2.1.1.107). Catalysed by uroporphyrinogen III methyltransferase / synthase: cobA.
7) Precorrin 2 <=> Sirohydrochlorin. Precorrin 2 + NAD+ <=> Sirohydrochlorin + NADH + H+ (R03947, EC 1.3.1.76). Catalysed by precorrin-2 dehydrogenase: O0235_04340.
8) Sirohydrochlorin <=> Siroheme. Reaction R02864. No gene is listed for this step.

Tryptophan biosynthesis, chorismate => tryptophan (module M00023, partly present):
1) Chorismate <=> Anthranilate. Chorismate + Ammonia <=> Anthranilate + Pyruvate + H2O (R00985, EC 4.1.3.27). Catalysed by anthranilate synthase component I: trpE (O0235_10905). Alternatively: Chorismate + L-Glutamine <=> Anthranilate + Pyruvate + L-Glutamate (R00986, EC 4.1.3.27). Catalysed by anthranilate synthase component I: trpE.
2) Anthranilate <=> N-(5-Phospho-D-ribosyl)anthranilate. N-(5-Phospho-D-ribosyl)anthranilate + Diphosphate <=> Anthranilate + 5-Phospho-alpha-D-ribose 1-diphosphate (R01073, EC 2.4.2.18). Catalysed by anthranilate phosphoribosyltransferase: trpD (O0235_10935).
3) N-(5-Phospho-D-ribosyl)anthranilate <=> 1-(2-Carboxyphenylamino)-1-deoxy-D-ribulose 5-phosphate (R03509, EC 5.3.1.24). Catalysed by phosphoribosylanthranilate isomerase: O0235_05405, O0235_10945.
4) 1-(2-Carboxyphenylamino)-1-deoxy-D-ribulose 5-phosphate <=> Indoleglycerol phosphate. 1-(2-Carboxyphenylamino)-1-deoxy-D-ribulose 5-phosphate <=> Indoleglycerol phosphate + CO2 + H2O (R03508, EC 4.1.1.48). Catalysed by indole-3-glycerol phosphate synthase: trpC (O0235_10940).
5) Indoleglycerol phosphate <=> L-Tryptophan. L-Serine + Indoleglycerol phosphate <=> L-Tryptophan + D-Glyceraldehyde 3-phosphate + H2O (R02722, EC 4.2.1.20). Catalysed by tryptophan synthase alpha chain: trpA (O0235_10965); tryptophan synthase beta chain: trpB (O0235_10950); tryptophan synthase beta chain: O0235_10890.

Ornithine-ammonia cycle (module M00978, partly present):
1) Ammonia <=> L-Glutamine. ATP + L-Glutamate + Ammonia <=> ADP + Orthophosphate + L-Glutamine (R00253, EC 6.3.1.2). Catalysed by glutamine synthetase: O0235_04985, glnA (O0235_05825).
2) L-Glutamine <=> Carbamoyl phosphate. 2 ATP + L-Glutamine + HCO3- + H2O <=> 2 ADP + Orthophosphate + L-Glutamate + Carbamoyl phosphate (R00575, EC 6.3.5.5). Catalysed by carbamoyl-phosphate synthase large subunit: carB (O0235_13160); carbamoyl-phosphate synthase small subunit: carA (O0235_13175).
3) Carbamoyl phosphate <=> L-Citrulline. Carbamoyl phosphate + L-Ornithine <=> Orthophosphate + L-Citrulline (R01398, EC 2.1.3.3). Catalysed by ornithine carbamoyltransferase: argF (O0235_01050).
4) L-Citrulline <=> N-(L-Arginino)succinate. ATP + L-Citrulline + L-Aspartate <=> AMP + Diphosphate + N-(L-Arginino)succinate (R01954, EC 6.3.4.5). Catalysed by argininosuccinate synthase: O0235_14325.
5) N-(L-Arginino)succinate <=> L-Arginine. Reaction R01086. No gene is listed for this step.
6) L-Arginine <=> CO2 + Ammonia. Reaction R13308. No gene is listed for this step.

Phenylalanine biosynthesis, chorismate => phenylpyruvate => phenylalanine (module M00024, partly present):
1) Chorismate <=> Prephenate (R01715, EC 5.4.99.5). Catalysed by chorismate mutase: aroH (O0235_10970).
2) Prephenate <=> Phenylpyruvate. Prephenate <=> Phenylpyruvate + H2O + CO2 (R01373, EC 4.2.1.51). Catalysed by prephenate dehydratase: pheA (O0235_12945).
3) Phenylpyruvate <=> L-Phenylalanine. L-Phenylalanine + 2-Oxoglutarate <=> Phenylpyruvate + L-Glutamate (R00694, EC 2.6.1.9). Catalysed by histidinol-phosphate aminotransferase: hisC.

C10-C20 isoprenoid biosynthesis, bacteria (module M00364, partly present):
1) Dimethylallyl diphosphate + Isopentenyl diphosphate <=> Geranyl diphosphate. Dimethylallyl diphosphate + Isopentenyl diphosphate <=> Diphosphate + Geranyl diphosphate (R01658, EC 2.5.1.1). Catalysed by geranylgeranyl diphosphate synthase, type I: O0235_14155.
2) Geranyl diphosphate + Isopentenyl diphosphate <=> trans,trans-Farnesyl diphosphate. Geranyl diphosphate + Isopentenyl diphosphate <=> Diphosphate + trans,trans-Farnesyl diphosphate (R02003, EC 2.5.1.10). Catalysed by geranylgeranyl diphosphate synthase, type I: O0235_14155.
3) trans,trans-Farnesyl diphosphate + Isopentenyl diphosphate <=> Geranylgeranyl diphosphate. trans,trans-Farnesyl diphosphate + Isopentenyl diphosphate <=> Diphosphate + Geranylgeranyl diphosphate (R02061, EC 2.5.1.29). Catalysed by geranylgeranyl diphosphate synthase, type I: O0235_14155.

Zeaxanthin biosynthesis, lycopene => beta-carotene => zeaxanthin (module M01045, partly present):
1) Lycopene <=> gamma-Carotene (R05341, EC 5.5.1.19). Catalysed by lycopene beta-cyclase: O0235_02000.
2) gamma-Carotene <=> beta-Carotene (R03824, EC 5.5.1.19). Catalysed by lycopene beta-cyclase: O0235_02000.
3) beta-Carotene <=> beta-Cryptoxanthin. Reaction R07558. No gene is listed for this step.
4) beta-Cryptoxanthin <=> Zeaxanthin. Reaction R07559. No gene is listed for this step.

Further reactions:
* 3-Oxo-OPC8-CoA <=> OPC6-CoA. OPC6-CoA + Acetyl-CoA <=> CoA + 3-Oxo-OPC8-CoA (R07891, EC 2.3.1.16). Catalysed by acetyl-CoA acyltransferase: O0235_09680, O0235_11030.
* 3-Oxo-OPC6-CoA <=> OPC4-CoA. OPC4-CoA + Acetyl-CoA <=> CoA + 3-Oxo-OPC6-CoA (R07895, EC 2.3.1.16). Catalysed by acetyl-CoA acyltransferase: O0235_09680, O0235_11030.
* 3-Oxo-OPC4-CoA <=> (+)-7-Isojasmonic acid CoA. (+)-7-Isojasmonic acid CoA + Acetyl-CoA <=> CoA + 3-Oxo-OPC4-CoA (R07899, EC 2.3.1.16). Catalysed by acetyl-CoA acyltransferase: O0235_09680, O0235_11030.
* Geranylgeranyl diphosphate <=> Prephytoene diphosphate. 2 Geranylgeranyl diphosphate <=> Diphosphate + Prephytoene diphosphate (R02065, EC 2.5.1.32). Catalysed by 15-cis-phytoene synthase: O0235_01970.
* Prephytoene diphosphate <=> 15-cis-Phytoene. Prephytoene diphosphate <=> Diphosphate + 15-cis-Phytoene (R04218, EC 2.5.1.32). Catalysed by 15-cis-phytoene synthase: O0235_01970.
* Acetyl-CoA <=> Acetoacetyl-CoA. 2 Acetyl-CoA <=> CoA + Acetoacetyl-CoA (R00238, EC 2.3.1.16, 2.3.1.9). Catalysed by acetyl-CoA C-acetyltransferase: O0235_05535, O0235_07385, O0235_14390; acetyl-CoA acyltransferase: O0235_09680, O0235_11030.
* L-Glutamate <=> L-Glutamyl-tRNA(Glu). tRNA(Glu) + L-Glutamate + ATP <=> L-Glutamyl-tRNA(Glu) + Diphosphate + AMP (R05578, EC 6.1.1.17). Catalysed by glutamyl-tRNA synthetase: O0235_00120.
* Glycolate + Oxygen <=> Glyoxylate + Hydrogen peroxide (R00475, EC 1.1.3.15). Catalysed by glycolate dehydrogenase FAD-linked subunit: O0235_09825; glycolate dehydrogenase FAD-binding subunit: O0235_09820; glycolate dehydrogenase iron-sulfur subunit: O0235_09815.
* Glyoxylate + L-Glutamate <=> 2-Oxoglutarate + Glycine. Glycine + 2-Oxoglutarate <=> Glyoxylate + L-Glutamate (R00372, EC 2.6.1.44, 2.6.1.-). Catalysed by alanine-glyoxylate transaminase / serine-glyoxylate transaminase / serine-pyruvate transaminase: O0235_11315; 2-aminoadipate transaminase: O0235_14175.
* Glycine <=> L-Serine. 5,10-Methylenetetrahydrofolate + Glycine + H2O <=> Tetrahydrofolate + L-Serine (R00945, EC 2.1.2.1). Catalysed by glycine hydroxymethyltransferase: O0235_08450.
* L-Serine + Glyoxylate <=> Hydroxypyruvate + Glycine (R00588, EC 2.6.1.45). Catalysed by alanine-glyoxylate transaminase / serine-glyoxylate transaminase / serine-pyruvate transaminase: O0235_11315.
* Hydroxypyruvate <=> D-Glycerate. D-Glycerate + NAD+ <=> Hydroxypyruvate + NADH + H+ (R01388, EC 1.1.1.26). Catalysed by glyoxylate reductase: O0235_03650, O0235_07555.
* Glycine <=> Ammonia. Glycine + Tetrahydrofolate + NAD+ <=> 5,10-Methylenetetrahydrofolate + Ammonia + CO2 + NADH + H+ (R01221, EC 1.4.1.27). Catalysed by dihydrolipoyl dehydrogenase: lpdA (O0235_01230); glycine cleavage system T protein (aminomethyltransferase): O0235_10065.
* 2-Methoxy-6-all-trans-polyprenyl-1,4-benzoquinol <=> 5-Methoxy-2-methyl-3-(all-trans-polyprenyl)benzene-1,4-diol. S-Adenosyl-L-methionine + 2-Methoxy-6-all-trans-polyprenyl-1,4-benzoquinol <=> S-Adenosyl-L-homocysteine + 5-Methoxy-2-methyl-3-(all-trans-polyprenyl)benzene-1,4-diol (R09737, EC 2.1.1.201). Catalysed by demethylmenaquinone methyltransferase / 2-methoxy-6-polyprenyl-1,4-benzoquinol methylase: O0235_06195.
* D-Fructose 6-phosphate <=> D-Mannose 6-phosphate. D-Mannose 6-phosphate <=> D-Fructose 6-phosphate (R00772, EC 5.3.1.8). Catalysed by glucose/mannose-6-phosphate isomerase: O0235_11000.
* D-Mannose 1-phosphate <=> GDP-mannose. GTP + D-Mannose 1-phosphate <=> Diphosphate + GDP-mannose (R00885, EC 2.7.7.13). Catalysed by mannose-1-phosphate guanylyltransferase: O0235_10990.
* Anthraniloyl-CoA <=> 2-Methylquinolin-4-ol. Anthraniloyl-CoA + 2 Malonyl-CoA <=> 2-Methylquinolin-4-ol + 3 CO2 + 3 CoA (R12049, EC 2.3.1.-). Catalysed by acyl carrier protein: acpP (O0235_01160), acpP (O0235_11835).
* Indoleglycerol phosphate <=> Indole. Indoleglycerol phosphate <=> Indole + D-Glyceraldehyde 3-phosphate (R02340, EC 4.2.1.20). Catalysed by tryptophan synthase alpha chain: trpA; tryptophan synthase beta chain: trpB; tryptophan synthase beta chain: O0235_10890.
* L-Methionine <=> S-Adenosyl-L-methionine. Orthophosphate + Diphosphate + S-Adenosyl-L-methionine <=> ATP + L-Methionine + H2O (R00177, EC 2.5.1.6). Catalysed by S-adenosylmethionine synthetase: metK (O0235_10985).
